# Metabolic pathways - Burkholderia savannae (part 5 of 10)
KEGG pathway bsav01100
Organism: Burkholderia savannae (Prokaryotes > Bacteria > Betaproteobacteria > Burkholderia)
Projected from a reference pathway through KEGG orthologs, so not all of it need apply to this organism.

## Cobalamin biosynthesis, anaerobic, uroporphyrinogen III => sirohydrochlorin => cobyrinate a,c-diamide (module M00924, partly present)
Step 8: Cobalt-precorrin 5B <=> Cobalt-precorrin 6. Cobalt-precorrin 5B + S-Adenosyl-L-methionine <=> Cobalt-precorrin 6 + S-Adenosyl-L-homocysteine (R07773, EC 2.1.1.195). Catalysed by cobalt-precorrin-5B (C1)-methyltransferase: WS86_09640.
Step 9: Cobalt-precorrin 6 <=> Cobalt-dihydro-precorrin 6. Cobalt-precorrin 6 + NADH + H+ <=> Cobalt-dihydro-precorrin 6 + NAD+ (R05812, EC 1.3.1.106). Catalysed by precorrin-6A/cobalt-precorrin-6A reductase: WS86_09635.
Step 10: Cobalt-dihydro-precorrin 6 <=> Cobalt-precorrin 7. Cobalt-dihydro-precorrin 6 + S-Adenosyl-L-methionine <=> Cobalt-precorrin 7 + S-Adenosyl-L-homocysteine + CO2 (R07774, EC 2.1.1.196). Catalysed by precorrin-6B C5,15-methyltransferase / cobalt-precorrin-6B C5,C15-methyltransferase: WS86_09645.
Step 11: Cobalt-precorrin 7 <=> Cobalt-precorrin 8. Cobalt-precorrin 7 + S-Adenosyl-L-methionine <=> Cobalt-precorrin 8 + S-Adenosyl-L-homocysteine (R07775, EC 2.1.1.289). Catalysed by precorrin-6B C5,15-methyltransferase / cobalt-precorrin-6B C5,C15-methyltransferase: WS86_09645.
Step 12: Cobalt-precorrin 8 <=> Cobyrinate (R05814, EC 5.4.99.60). Catalysed by precorrin-8X/cobalt-precorrin-8 methylmutase: WS86_09655.
Step 13: Cobyrinate <=> Cob(II)yrinate a,c diamide. Cobyrinate + 2 L-Glutamine + 2 ATP + 2 H2O <=> Cob(II)yrinate a,c diamide + 2 L-Glutamate + 2 ADP + 2 Orthophosphate (R05815, EC 6.3.5.11). Catalysed by cobyrinic acid a,c-diamide synthase: WS86_09730.

## Cobalamin biosynthesis, aerobic, uroporphyrinogen III => precorrin 2 => cobyrinate a,c-diamide (module M00925, partly present)
Step 1: Uroporphyrinogen III <=> Precorrin 2. Reaction R03194 (WS86_14215, WS86_25340, WS86_13935), as in step 1 of module M00924.
Step 2: Precorrin 2 <=> Precorrin 3A. S-Adenosyl-L-methionine + Precorrin 2 <=> S-Adenosyl-L-homocysteine + Precorrin 3A + H+ (R03948, EC 2.1.1.130). Catalysed by precorrin-2/cobalt-factor-2 C20-methyltransferase: WS86_09660.
Step 3: Precorrin 3A <=> Precorrin 3B. Precorrin 3A + Oxygen + NADH + H+ <=> Precorrin 3B + NAD+ + H2O (R05217, EC 1.14.13.83). Catalysed by precorrin-3B synthase: WS86_09650.
Step 4: Precorrin 3B <=> Precorrin 4. S-Adenosyl-L-methionine + Precorrin 3B <=> S-Adenosyl-L-homocysteine + Precorrin 4 (R05180, EC 2.1.1.131). Catalysed by cobalt-precorrin 5A hydrolase / cobalt-factor III methyltransferase / precorrin-3B C17-methyltransferase: WS86_09665.
Step 5: Precorrin 4 <=> Precorrin 5. S-Adenosyl-L-methionine + Precorrin 4 <=> S-Adenosyl-L-homocysteine + Precorrin 5 (R05181, EC 2.1.1.133). Catalysed by precorrin-4/cobalt-precorrin-4 C11-methyltransferase: WS86_09630.
Step 6: Precorrin 5 <=> Precorrin 6X. Reaction R05219. No gene is listed for this step.
Step 7: Precorrin 6X <=> Precorrin 6Y. Precorrin 6Y + NADP+ <=> Precorrin 6X + NADPH + H+ (R05150, EC 1.3.1.54). Catalysed by precorrin-6A/cobalt-precorrin-6A reductase: WS86_09635.
Step 8: Precorrin 6Y <=> Precorrin 8X. 2 S-Adenosyl-L-methionine + Precorrin 6Y <=> 2 S-Adenosyl-L-homocysteine + Precorrin 8X + CO2 (R05149, EC 2.1.1.132). Catalysed by precorrin-6B C5,15-methyltransferase / cobalt-precorrin-6B C5,C15-methyltransferase: WS86_09645.
Step 9: Precorrin 8X <=> Hydrogenobyrinate (R05177, EC 5.4.99.61). Catalysed by precorrin-8X/cobalt-precorrin-8 methylmutase: WS86_09655.
Step 10: Hydrogenobyrinate <=> Hydrogenobyrinate a,c diamide. Hydrogenobyrinate + 2 L-Glutamine + 2 ATP + 2 H2O <=> Hydrogenobyrinate a,c diamide + 2 Orthophosphate + 2 L-Glutamate + 2 ADP (R05224, EC 6.3.5.9). Catalysed by cobyrinic acid a,c-diamide synthase: WS86_09730.
Step 11: Hydrogenobyrinate a,c diamide <=> Cob(II)yrinate a,c diamide. Hydrogenobyrinate a,c diamide + Cobalt ion + ATP + H2O <=> Cob(II)yrinate a,c diamide + Orthophosphate + ADP + H+ (R05227, EC 6.6.1.2). Catalysed by cobaltochelatase CobN: WS86_09700.

## KDO2-lipid A biosynthesis, Raetz pathway, LpxL-LpxM type (module M00060, partly present)
Step 1: UDP-N-acetyl-alpha-D-glucosamine <=> UDP-3-O-(3-hydroxytetradecanoyl)-N-acetylglucosamine. (3R)-3-Hydroxytetradecanoyl-[acyl-carrier protein] + UDP-N-acetyl-alpha-D-glucosamine <=> Acyl-carrier protein + UDP-3-O-(3-hydroxytetradecanoyl)-N-acetylglucosamine (R04567, EC 2.3.1.129). Catalysed by UDP-N-acetylglucosamine acyltransferase: WS86_07760.
Step 2: UDP-3-O-(3-hydroxytetradecanoyl)-N-acetylglucosamine <=> UDP-3-O-(3-hydroxytetradecanoyl)-D-glucosamine. UDP-3-O-(3-hydroxytetradecanoyl)-N-acetylglucosamine + H2O <=> UDP-3-O-(3-hydroxytetradecanoyl)-D-glucosamine + Acetate (R04587, EC 3.5.1.108). Catalysed by UDP-3-O-[3-hydroxymyristoyl] N-acetylglucosamine deacetylase: WS86_03130, WS86_04260.
Step 3: UDP-3-O-(3-hydroxytetradecanoyl)-D-glucosamine <=> UDP-2,3-bis(3-hydroxytetradecanoyl)glucosamine. UDP-3-O-(3-hydroxytetradecanoyl)-D-glucosamine + (3R)-3-Hydroxytetradecanoyl-[acyl-carrier protein] <=> UDP-2,3-bis(3-hydroxytetradecanoyl)glucosamine + Acyl-carrier protein (R04550, EC 2.3.1.191). Catalysed by UDP-3-O-[3-hydroxymyristoyl] glucosamine N-acyltransferase: WS86_07750.
Step 4: UDP-2,3-bis(3-hydroxytetradecanoyl)glucosamine <=> Lipid X. UDP-2,3-bis(3-hydroxytetradecanoyl)glucosamine + H2O <=> UMP + Lipid X (R04549, EC 3.6.1.54). Catalysed by UDP-2,3-diacylglucosamine hydrolase: WS86_07335.
Step 5: UDP-2,3-bis(3-hydroxytetradecanoyl)glucosamine + Lipid X <=> Lipid A disaccharide. UDP-2,3-bis(3-hydroxytetradecanoyl)glucosamine + Lipid X <=> UDP + Lipid A disaccharide (R04606, EC 2.4.1.182). Catalysed by lipid-A-disaccharide synthase: WS86_07765.
Step 6: Lipid A disaccharide <=> 2,3,2'3'-Tetrakis(3-hydroxytetradecanoyl)-D-glucosaminyl-1,6-beta-D-glucosamine 1,4'-bisphosphate. ATP + Lipid A disaccharide <=> ADP + 2,3,2'3'-Tetrakis(3-hydroxytetradecanoyl)-D-glucosaminyl-1,6-beta-D-glucosamine 1,4'-bisphosphate (R04657, EC 2.7.1.130). Catalysed by tetraacyldisaccharide 4'-kinase: WS86_14570.
Step 7: 2,3,2'3'-Tetrakis(3-hydroxytetradecanoyl)-D-glucosaminyl-1,6-beta-D-glucosamine 1,4'-bisphosphate <=> 3-Deoxy-D-manno-octulosonyl-lipid IV(A). 2,3,2'3'-Tetrakis(3-hydroxytetradecanoyl)-D-glucosaminyl-1,6-beta-D-glucosamine 1,4'-bisphosphate + CMP-3-deoxy-D-manno-octulosonate <=> 3-Deoxy-D-manno-octulosonyl-lipid IV(A) + CMP (R04658, EC 2.4.99.12). Catalysed by 3-deoxy-D-manno-octulosonic-acid transferase: WS86_04950.
Step 8: 3-Deoxy-D-manno-octulosonyl-lipid IV(A) <=> KDO2-lipid IVA. 3-Deoxy-D-manno-octulosonyl-lipid IV(A) + CMP-3-deoxy-D-manno-octulosonate <=> KDO2-lipid IVA + CMP (R05074, EC 2.4.99.13). Catalysed by 3-deoxy-D-manno-octulosonic-acid transferase: WS86_04950.
Step 9: KDO2-lipid IVA <=> Lauroyl-KDO2-lipid IV(A). Dodecanoyl-[acyl-carrier protein] + KDO2-lipid IVA <=> Lauroyl-KDO2-lipid IV(A) + Acyl-carrier protein (R05146, EC 2.3.1.241). Catalysed by Kdo2-lipid IVA lauroyltransferase/acyltransferase: WS86_18195.
Step 10: Lauroyl-KDO2-lipid IV(A) <=> KDO2-lipid A. Reaction R05075. No gene is listed for this step.

## Methionine biosynthesis, aspartate => homoserine => methionine (module M00017, partly present)
Step 1: L-Aspartate <=> 4-Phospho-L-aspartate. Reaction R00480 (WS86_07375), as in step 1 of module M00016.
Step 2: 4-Phospho-L-aspartate <=> L-Aspartate 4-semialdehyde. Reaction R02291 (WS86_27415), as in step 2 of module M00016.
Step 3: L-Aspartate 4-semialdehyde <=> L-Homoserine. Reaction R01773 (WS86_08565), as in step 3 of module M00018. Alternatively: Reaction R01775 (WS86_08565), as in step 3 of module M00018.
Step 4: L-Homoserine <=> O-Succinyl-L-homoserine. Succinyl-CoA + L-Homoserine <=> CoA + O-Succinyl-L-homoserine (R01777, EC 2.3.1.46). Catalysed by homoserine O-acetyltransferase/O-succinyltransferase: metX (WS86_18270).
Step 5: O-Succinyl-L-homoserine <=> L-Cystathionine. Reaction R03260. No gene is listed for this step.
Step 6: From the product of step 3: L-Homoserine <=> O-Phospho-L-homoserine. Reaction R01771 (WS86_27995), as in step 4 of module M00018.
Step 7: O-Phospho-L-homoserine <=> L-Cystathionine. Reaction R13363. No gene is listed for this step.
Step 8: L-Cystathionine <=> L-Homocysteine. L-Cystathionine + H2O <=> L-Homocysteine + Ammonia + Pyruvate (R01286, EC 4.4.1.13). Catalysed by cysteine-S-conjugate beta-lyase: WS86_05185, WS86_08905.
Step 9: L-Homocysteine <=> L-Methionine. 5-Methyltetrahydrofolate + L-Homocysteine <=> Tetrahydrofolate + L-Methionine (R00946, EC 2.1.1.13). Catalysed by 5-methyltetrahydrofolate--homocysteine methyltransferase: WS86_16960, WS86_16965. Alternatively: 5-Methyltetrahydropteroyltri-L-glutamate + L-Homocysteine <=> Tetrahydropteroyltri-L-glutamate + L-Methionine (R04405, EC 2.1.1.14). Catalysed by 5-methyltetrahydropteroyltriglutamate--homocysteine methyltransferase: WS86_05600.

## Reductive citrate cycle (Arnon-Buchanan cycle) (module M00173, partly present)
Step 1: Acetyl-CoA <=> Pyruvate. Reaction R01196 or R10866. No gene is listed for this step.
Step 2: Pyruvate <=> Phosphoenolpyruvate. ATP + Pyruvate + H2O <=> AMP + Phosphoenolpyruvate + Orthophosphate (R00199, EC 2.7.9.2). Catalysed by pyruvate, water dikinase: WS86_07800.
Step 3: Phosphoenolpyruvate <=> Oxaloacetate. Orthophosphate + Oxaloacetate <=> H2O + Phosphoenolpyruvate + CO2 (R00345, EC 4.1.1.31). Catalysed by phosphoenolpyruvate carboxylase: WS86_13945.
Step 4: Oxaloacetate <=> (S)-Malate. Reaction R00342 (WS86_27510), as in step 10 of module M00009.
Step 5: (S)-Malate <=> Fumarate. Reaction R01082 (WS86_20750, WS86_06010), as in step 9 of module M00009.
Step 6: Fumarate <=> Succinate. Reaction R02164 (WS86_27490, sdhB, WS86_27500, WS86_27495), as in step 8 of module M00009.
Step 7: Succinate <=> Succinyl-CoA. Reaction R00405 (WS86_15080, sucC), as in step 7 of module M00009.
Step 8: Succinyl-CoA <=> 2-Oxoglutarate. Reaction R01197. No gene is listed for this step.
Step 9: 2-Oxoglutarate <=> Isocitrate. Reaction R00267 (WS86_14465), as in step 3 of module M00009.
Step 10: Isocitrate <=> cis-Aconitate. Reaction R01900 (acnA), as in step 2 of module M00009.
Step 11: cis-Aconitate <=> Citrate. Reaction R01325 (acnA), as in step 2 of module M00009.
Step 12: Citrate <=> (3S)-Citryl-CoA. Reaction R01322. No gene is listed for this step.
Step 13: (3S)-Citryl-CoA <=> Oxaloacetate + Acetyl-CoA. Reaction R00354. No gene is listed for this step.

## Pimeloyl-ACP biosynthesis, BioC-BioH pathway, malonyl-ACP => pimeloyl-ACP (module M00572, partly present)
Step 1: Malonyl-[acyl-carrier protein] <=> Malonyl-[acp] methyl ester. S-Adenosyl-L-methionine + Malonyl-[acyl-carrier protein] <=> S-Adenosyl-L-homocysteine + Malonyl-[acp] methyl ester (R09543, EC 2.1.1.197). Catalysed by malonyl-CoA O-methyltransferase: WS86_16615.
Step 2: Malonyl-[acp] methyl ester <=> 3-Ketoglutaryl-[acp] methyl ester. Malonyl-[acp] methyl ester + Malonyl-[acyl-carrier protein] <=> 3-Ketoglutaryl-[acp] methyl ester + CO2 + Acyl-carrier protein (R10115, EC 2.3.1.179). Catalysed by 3-oxoacyl-[acyl-carrier-protein] synthase II: WS86_06195.
Step 3: 3-Ketoglutaryl-[acp] methyl ester <=> 3-Hydroxyglutaryl-[acp] methyl ester. 3-Ketoglutaryl-[acp] methyl ester + NADPH + H+ <=> 3-Hydroxyglutaryl-[acp] methyl ester + NADP+ (R10116, EC 1.1.1.100). Catalysed by 3-oxoacyl-[acyl-carrier protein] reductase: fabG, WS86_12990, WS86_23075.
Step 4: 3-Hydroxyglutaryl-[acp] methyl ester <=> Enoylglutaryl-[acp] methyl ester. 3-Hydroxyglutaryl-[acp] methyl ester <=> Enoylglutaryl-[acp] methyl ester + H2O (R10117, EC 4.2.1.59). Catalysed by 3-hydroxyacyl-[acyl-carrier-protein] dehydratase: fabZ.
Step 5: Enoylglutaryl-[acp] methyl ester <=> Glutaryl-[acp] methyl ester. Enoylglutaryl-[acp] methyl ester + NADPH + H+ <=> Glutaryl-[acp] methyl ester + NADP+ (R10118, EC 1.3.1.10). Catalysed by enoyl-[acyl-carrier protein] reductase I: WS86_07445, WS86_22330.
Step 6: Glutaryl-[acp] methyl ester <=> 3-Ketopimeloyl-[acp] methyl ester. Glutaryl-[acp] methyl ester + Malonyl-[acyl-carrier protein] <=> 3-Ketopimeloyl-[acp] methyl ester + CO2 + Acyl-carrier protein (R10119, EC 2.3.1.179). Catalysed by 3-oxoacyl-[acyl-carrier-protein] synthase II: WS86_06195.
Step 7: 3-Ketopimeloyl-[acp] methyl ester <=> 3-Hydroxypimeloyl-[acp] methyl ester. 3-Ketopimeloyl-[acp] methyl ester + NADPH + H+ <=> 3-Hydroxypimeloyl-[acp] methyl ester + NADP+ (R10120, EC 1.1.1.100). Catalysed by 3-oxoacyl-[acyl-carrier protein] reductase: fabG, WS86_12990, WS86_23075.
Step 8: 3-Hydroxypimeloyl-[acp] methyl ester <=> Enoylpimeloyl-[acp] methyl ester. 3-Hydroxypimeloyl-[acp] methyl ester <=> Enoylpimeloyl-[acp] methyl ester + H2O (R10121, EC 4.2.1.59). Catalysed by 3-hydroxyacyl-[acyl-carrier-protein] dehydratase: fabZ.
Step 9: Enoylpimeloyl-[acp] methyl ester <=> Pimeloyl-[acyl-carrier protein] methyl ester. Enoylpimeloyl-[acp] methyl ester + NADPH + H+ <=> Pimeloyl-[acyl-carrier protein] methyl ester + NADP+ (R10122, EC 1.3.1.10). Catalysed by enoyl-[acyl-carrier protein] reductase I: WS86_07445, WS86_22330.
Step 10: Pimeloyl-[acyl-carrier protein] methyl ester <=> Pimeloyl-[acyl-carrier protein]. Reaction R09725. No gene is listed for this step.

## Riboflavin biosynthesis, plants and bacteria, GTP => riboflavin/FMN/FAD (module M00125, partly present)
Step 1: GTP <=> 2,5-Diamino-6-(5-phospho-D-ribosylamino)pyrimidin-4(3H)-one. GTP + 4 H2O <=> Formate + 2,5-Diamino-6-(5-phospho-D-ribosylamino)pyrimidin-4(3H)-one + 2 Orthophosphate (R00425, EC 3.5.4.25). Catalysed by GTP cyclohydrolase II: WS86_23165, WS86_24040; 3,4-dihydroxy 2-butanone 4-phosphate synthase / GTP cyclohydrolase II: WS86_05145.
Step 2: 2,5-Diamino-6-(5-phospho-D-ribosylamino)pyrimidin-4(3H)-one <=> 5-Amino-6-(5'-phosphoribosylamino)uracil. 2,5-Diamino-6-(5-phospho-D-ribosylamino)pyrimidin-4(3H)-one + H2O <=> 5-Amino-6-(5'-phosphoribosylamino)uracil + Ammonia (R03459, EC 3.5.4.26). Catalysed by diaminohydroxyphosphoribosylaminopyrimidine deaminase / 5-amino-6-(5-phosphoribosylamino)uracil reductase: WS86_05155, WS86_24020.
Step 3: 5-Amino-6-(5'-phosphoribosylamino)uracil <=> 5-Amino-6-(5'-phospho-D-ribitylamino)uracil. 5-Amino-6-(5'-phospho-D-ribitylamino)uracil + NADP+ <=> 5-Amino-6-(5'-phosphoribosylamino)uracil + NADPH + H+ (R03458, EC 1.1.1.193). Catalysed by diaminohydroxyphosphoribosylaminopyrimidine deaminase / 5-amino-6-(5-phosphoribosylamino)uracil reductase: WS86_05155, WS86_24020.
Step 4: 5-Amino-6-(5'-phospho-D-ribitylamino)uracil <=> 5-Amino-6-(1-D-ribitylamino)uracil. Reaction R07280. No gene is listed for this step.
Step 5: New starting compound: D-Ribulose 5-phosphate <=> L-3,4-Dihydroxybutan-2-one 4-phosphate. D-Ribulose 5-phosphate <=> L-3,4-Dihydroxybutan-2-one 4-phosphate + Formate (R07281, EC 4.1.99.12). Catalysed by 3,4-dihydroxy 2-butanone 4-phosphate synthase: WS86_15595; 3,4-dihydroxy 2-butanone 4-phosphate synthase / GTP cyclohydrolase II: WS86_05145.
Step 6: 5-Amino-6-(1-D-ribitylamino)uracil + L-3,4-Dihydroxybutan-2-one 4-phosphate <=> 6,7-Dimethyl-8-(D-ribityl)lumazine. 5-Amino-6-(1-D-ribitylamino)uracil + L-3,4-Dihydroxybutan-2-one 4-phosphate <=> 6,7-Dimethyl-8-(D-ribityl)lumazine + 2 H2O + Orthophosphate (R04457, EC 2.5.1.78). Catalysed by 6,7-dimethyl-8-ribityllumazine synthase: WS86_05140.
Step 7: 6,7-Dimethyl-8-(D-ribityl)lumazine <=> Riboflavin. 2 6,7-Dimethyl-8-(D-ribityl)lumazine <=> Riboflavin + 5-Amino-6-(1-D-ribitylamino)uracil (R00066, EC 2.5.1.9). Catalysed by riboflavin synthase: WS86_05150.
Step 8: Riboflavin <=> FMN. ATP + Riboflavin <=> ADP + FMN (R00549, EC 2.7.1.26). Catalysed by riboflavin kinase / FMN adenylyltransferase: WS86_14405.
Step 9: FMN <=> FAD. ATP + FMN <=> Diphosphate + FAD (R00161, EC 2.7.7.2). Catalysed by riboflavin kinase / FMN adenylyltransferase: WS86_14405.

## C5 isoprenoid biosynthesis, non-mevalonate pathway (module M00096, partly present)
Step 1: D-Glyceraldehyde 3-phosphate + Pyruvate <=> 1-Deoxy-D-xylulose 5-phosphate. Pyruvate + D-Glyceraldehyde 3-phosphate <=> 1-Deoxy-D-xylulose 5-phosphate + CO2 (R05636, EC 2.2.1.7). Catalysed by 1-deoxy-D-xylulose-5-phosphate synthase: WS86_27920.
Step 2: 1-Deoxy-D-xylulose 5-phosphate <=> 2-C-Methyl-D-erythritol 4-phosphate. 2-C-Methyl-D-erythritol 4-phosphate + NADP+ <=> 1-Deoxy-D-xylulose 5-phosphate + NADPH + H+ (R05688, EC 1.1.1.267). Catalysed by 1-deoxy-D-xylulose-5-phosphate reductoisomerase: WS86_07730.
Step 3: 2-C-Methyl-D-erythritol 4-phosphate <=> 4-(Cytidine 5'-diphospho)-2-C-methyl-D-erythritol. 2-C-Methyl-D-erythritol 4-phosphate + CTP <=> 4-(Cytidine 5'-diphospho)-2-C-methyl-D-erythritol + Diphosphate (R05633, EC 2.7.7.60). Catalysed by 2-C-methyl-D-erythritol 4-phosphate cytidylyltransferase: WS86_08050.
Step 4: 4-(Cytidine 5'-diphospho)-2-C-methyl-D-erythritol <=> 2-Phospho-4-(cytidine 5'-diphospho)-2-C-methyl-D-erythritol. 4-(Cytidine 5'-diphospho)-2-C-methyl-D-erythritol + ATP <=> 2-Phospho-4-(cytidine 5'-diphospho)-2-C-methyl-D-erythritol + ADP (R05634, EC 2.7.1.148). Catalysed by 4-diphosphocytidyl-2-C-methyl-D-erythritol kinase: ipk (WS86_16245).
Step 5: 2-Phospho-4-(cytidine 5'-diphospho)-2-C-methyl-D-erythritol <=> 2-C-Methyl-D-erythritol 2,4-cyclodiphosphate. 2-Phospho-4-(cytidine 5'-diphospho)-2-C-methyl-D-erythritol <=> 2-C-Methyl-D-erythritol 2,4-cyclodiphosphate + CMP (R05637, EC 4.6.1.12). Catalysed by 2-C-methyl-D-erythritol 2,4-cyclodiphosphate synthase: WS86_08055.
Step 6: 2-C-Methyl-D-erythritol 2,4-cyclodiphosphate <=> 1-Hydroxy-2-methyl-2-butenyl 4-diphosphate. 2-C-Methyl-D-erythritol 2,4-cyclodiphosphate + 2 Reduced ferredoxin <=> 1-Hydroxy-2-methyl-2-butenyl 4-diphosphate + H2O + 2 Oxidized ferredoxin (R08689, EC 1.17.7.1). Catalysed by (E)-4-hydroxy-3-methylbut-2-enyl-diphosphate synthase: ispG (WS86_08740). Alternatively: 1-Hydroxy-2-methyl-2-butenyl 4-diphosphate + H2O + Oxidized flavodoxin <=> 2-C-Methyl-D-erythritol 2,4-cyclodiphosphate + Reduced flavodoxin (R10859, EC 1.17.7.3). Catalysed by (E)-4-hydroxy-3-methylbut-2-enyl-diphosphate synthase: ispG.
Step 7: 1-Hydroxy-2-methyl-2-butenyl 4-diphosphate <=> Isopentenyl diphosphate. 1-Hydroxy-2-methyl-2-butenyl 4-diphosphate + 2 Reduced ferredoxin + 2 H+ <=> Isopentenyl diphosphate + 2 Oxidized ferredoxin + H2O (R05884, EC 1.17.7.4). Catalysed by 4-hydroxy-3-methylbut-2-en-1-yl diphosphate reductase: ispH (WS86_14345), WS86_19515.
Step 8: Isopentenyl diphosphate <=> Dimethylallyl diphosphate. Reaction R01123. No gene is listed for this step.

## Heme biosynthesis, bacteria, glutamyl-tRNA => coproporphyrin III => heme (module M00926, partly present)
Step 1: L-Glutamyl-tRNA(Glu) <=> (S)-4-Amino-5-oxopentanoate. Reaction R04109 (WS86_02825), as in step 2 of module M00121.
Step 2: (S)-4-Amino-5-oxopentanoate <=> 5-Aminolevulinate. Reaction R02272 (WS86_05160, WS86_19470), as in step 3 of module M00121.
Step 3: 5-Aminolevulinate <=> Porphobilinogen. Reaction R00036 (WS86_02240), as in step 4 of module M00121.
Step 4: Porphobilinogen <=> Hydroxymethylbilane. Reaction R00084 (WS86_13940), as in step 5 of module M00121.
Step 5: Hydroxymethylbilane <=> Uroporphyrinogen III. Reaction R03165 (WS86_13935), as in step 6 of module M00121.
Step 6: Uroporphyrinogen III <=> Coproporphyrinogen III. Reaction R03197 (WS86_01025), as in step 7 of module M00121.
Step 7: Coproporphyrinogen III <=> Coproporphyrin III. Coproporphyrinogen III + 3 Oxygen <=> Coproporphyrin III + 3 Hydrogen peroxide (R04178, EC 1.3.3.15). Catalysed by protoporphyrinogen/coproporphyrinogen III oxidase: WS86_25535.
Step 8: Coproporphyrin III <=> Fe-coproporphyrin III. Fe-coproporphyrin III + 2 H+ <=> Coproporphyrin III + Fe2+ (R11329, EC 4.99.1.9). Catalysed by protoporphyrin/coproporphyrin ferrochelatase: WS86_04080.
Step 9: Fe-coproporphyrin III <=> Heme. Reaction R11522. No gene is listed for this step.

## Phenylacetate degradation, phenylaxetate => acetyl-CoA/succinyl-CoA (module M00878, partly present)
Step 1: Phenylacetic acid <=> Phenylacetyl-CoA. ATP + Phenylacetic acid + CoA <=> AMP + Diphosphate + Phenylacetyl-CoA (R02539, EC 6.2.1.30). Catalysed by phenylacetate-CoA ligase: WS86_02975, WS86_23710.
Step 2: Phenylacetyl-CoA <=> 2-(1,2-Epoxy-1,2-dihydrophenyl)acetyl-CoA. Phenylacetyl-CoA + Oxygen + NADPH + H+ <=> 2-(1,2-Epoxy-1,2-dihydrophenyl)acetyl-CoA + H2O + NADP+ (R09838, EC 1.14.13.149). Catalysed by ring-1,2-phenylacetyl-CoA epoxidase subunit PaaA: WS86_01945; ring-1,2-phenylacetyl-CoA epoxidase subunit PaaB: WS86_01940; ring-1,2-phenylacetyl-CoA epoxidase subunit PaaC: WS86_01935; ring-1,2-phenylacetyl-CoA epoxidase subunit PaaD: WS86_01930; ring-1,2-phenylacetyl-CoA epoxidase subunit PaaE: WS86_01925.
Step 3: 2-(1,2-Epoxy-1,2-dihydrophenyl)acetyl-CoA <=> 2-Oxepin-2(3H)-ylideneacetyl-CoA (R09837, EC 5.3.3.18). Catalysed by 2-(1,2-epoxy-1,2-dihydrophenyl)acetyl-CoA isomerase: WS86_02985.
Step 4: 2-Oxepin-2(3H)-ylideneacetyl-CoA <=> 3-Oxo-5,6-dehydrosuberyl-CoA semialdehyde. Reaction R09836. No gene is listed for this step.
Step 5: 3-Oxo-5,6-dehydrosuberyl-CoA semialdehyde <=> 3-Oxo-5,6-dehydrosuberyl-CoA. Reaction R09820. No gene is listed for this step.
Step 6: 3-Oxo-5,6-dehydrosuberyl-CoA <=> 5-Carboxy-2-pentenoyl-CoA. 3-Oxo-5,6-dehydrosuberyl-CoA + CoA <=> 5-Carboxy-2-pentenoyl-CoA + Acetyl-CoA (R09839, EC 2.3.1.223). Catalysed by 2-(1,2-epoxy-1,2-dihydrophenyl)acetyl-CoA isomerase: WS86_02985.
Step 7: 5-Carboxy-2-pentenoyl-CoA <=> (3S)-3-Hydroxyadipyl-CoA. 5-Carboxy-2-pentenoyl-CoA + H2O <=> (3S)-3-Hydroxyadipyl-CoA (R06942, EC 4.2.1.17). Catalysed by enoyl-CoA hydratase: WS86_03000; 3-hydroxyacyl-CoA dehydrogenase / enoyl-CoA hydratase / 3-hydroxybutyryl-CoA epimerase: WS86_00470.
Step 8: (3S)-3-Hydroxyadipyl-CoA <=> 3-Oxoadipyl-CoA. (3S)-3-Hydroxyadipyl-CoA + NAD+ <=> 3-Oxoadipyl-CoA + NADH + H+ (R06941, EC 1.1.1.35). Catalysed by 3-hydroxyacyl-CoA dehydrogenase / enoyl-CoA hydratase / 3-hydroxybutyryl-CoA epimerase: WS86_00470.
Step 9: 3-Oxoadipyl-CoA <=> Succinyl-CoA. Succinyl-CoA + Acetyl-CoA <=> CoA + 3-Oxoadipyl-CoA (R00829, EC 2.3.1.16). Catalysed by acetyl-CoA acyltransferase: WS86_15745.

## NAD biosynthesis, tryptophan => quinolinate => NAD (module M00912, partly present)
Step 1: L-Tryptophan <=> L-Formylkynurenine. L-Tryptophan + Oxygen <=> L-Formylkynurenine (R00678, EC 1.13.11.11). Catalysed by tryptophan 2,3-dioxygenase: WS86_14740.
Step 2: L-Formylkynurenine <=> L-Kynurenine. L-Formylkynurenine + H2O <=> Formate + L-Kynurenine (R01959, EC 3.5.1.9). Catalysed by arylformamidase: WS86_11230; arylformamidase: WS86_14730.
Step 3: L-Kynurenine <=> 3-Hydroxy-L-kynurenine. Reaction R01960. No gene is listed for this step.
Step 4: 3-Hydroxy-L-kynurenine <=> 3-Hydroxyanthranilate. 3-Hydroxy-L-kynurenine + H2O <=> 3-Hydroxyanthranilate + L-Alanine (R02668, EC 3.7.1.3). Catalysed by kynureninase: WS86_14735.
Step 5: 3-Hydroxyanthranilate <=> 2-Amino-3-carboxymuconate semialdehyde. Reaction R02665. No gene is listed for this step.
Step 6: 2-Amino-3-carboxymuconate semialdehyde <=> Quinolinate. Quinolinate + H2O <=> 2-Amino-3-carboxymuconate semialdehyde (R04293). Non-enzymatic.
Step 7: Quinolinate <=> Nicotinate D-ribonucleotide. Reaction R03348 (WS86_14375), as in step 3 of module M00115.
Step 8: Nicotinate D-ribonucleotide <=> Deamino-NAD+. Reaction R03005 (WS86_13015), as in step 4 of module M00115.
Step 9: Deamino-NAD+ <=> NAD+. Reaction R00189 (WS86_26550), as in step 5 of module M00115. Alternatively: Reaction R00257 (WS86_13890, nadE), as in step 5 of module M00115.

## De novo pyrimidine biosynthesis, glutamine (+ PRPP) => UMP (module M00051, partly present)
Step 1: L-Glutamine <=> Carbamoyl phosphate. 2 ATP + L-Glutamine + HCO3- + H2O <=> 2 ADP + Orthophosphate + L-Glutamate + Carbamoyl phosphate (R00575, EC 6.3.5.5). Catalysed by carbamoyl-phosphate synthase large subunit: carB (WS86_11925); carbamoyl-phosphate synthase small subunit: WS86_11935.
Step 2: Carbamoyl phosphate <=> N-Carbamoyl-L-aspartate. Carbamoyl phosphate + L-Aspartate <=> Orthophosphate + N-Carbamoyl-L-aspartate (R01397, EC 2.1.3.2). Catalysed by aspartate carbamoyltransferase catalytic subunit: pyrB (WS86_04810), WS86_24910.
Step 3: N-Carbamoyl-L-aspartate <=> (S)-Dihydroorotate. (S)-Dihydroorotate + H2O <=> N-Carbamoyl-L-aspartate (R01993, EC 3.5.2.3). Catalysed by dihydroorotase: WS86_03650, WS86_04815.
Step 4: (S)-Dihydroorotate <=> Orotate. (S)-Dihydroorotate + Quinone <=> Orotate + Hydroquinone (R01868, EC 1.3.5.2). Catalysed by dihydroorotate dehydrogenase: WS86_10330.
Step 5: Orotate + 5-Phospho-alpha-D-ribose 1-diphosphate <=> Orotidine 5'-phosphate. Orotidine 5'-phosphate + Diphosphate <=> Orotate + 5-Phospho-alpha-D-ribose 1-diphosphate (R01870, EC 2.4.2.10). Catalysed by orotate phosphoribosyltransferase: WS86_01880.
Step 6: Orotidine 5'-phosphate <=> UMP. Orotidine 5'-phosphate <=> UMP + CO2 (R00965, EC 4.1.1.23). Catalysed by orotidine-5'-phosphate decarboxylase: pyrF (WS86_03420).

## Thiamine biosynthesis, prokaryotes, AIR (+ DXP/glycine) => TMP/TPP (module M00895, partly present)
Step 1: Sulfur-carrier protein <=> Adenylyl-[sulfur-carrier protein]. Reaction R07459. No gene is listed for this step.
Step 2: Adenylyl-[sulfur-carrier protein] <=> Thiocarboxy-[sulfur-carrier protein]. Reaction R07461. No gene is listed for this step.
Step 3: New starting compound: Glycine <=> Iminoglycine. Glycine + Oxygen <=> Iminoglycine + Hydrogen peroxide (R07463, EC 1.4.3.19). Catalysed by glycine oxidase: WS86_02400.
Step 4: 1-Deoxy-D-xylulose 5-phosphate + Iminoglycine + Thiocarboxy-[sulfur-carrier protein] <=> 2-[(2R,5Z)-2-Carboxy-4-methylthiazol-5(2H)-ylidene]ethyl phosphate. 1-Deoxy-D-xylulose 5-phosphate + Iminoglycine + Thiocarboxy-[sulfur-carrier protein] <=> 2-[(2R,5Z)-2-Carboxy-4-methylthiazol-5(2H)-ylidene]ethyl phosphate + Sulfur-carrier protein + 2 H2O (R10247, EC 2.8.1.10). Catalysed by thiazole synthase: WS86_02410.
Step 5: 2-[(2R,5Z)-2-Carboxy-4-methylthiazol-5(2H)-ylidene]ethyl phosphate <=> 2-(2-Carboxy-4-methylthiazol-5-yl)ethyl phosphate. Reaction R09977. No gene is listed for this step.
Step 6: New starting compound: Aminoimidazole ribotide <=> 4-Amino-2-methyl-5-(phosphooxymethyl)pyrimidine. Aminoimidazole ribotide + S-Adenosyl-L-methionine <=> 4-Amino-2-methyl-5-(phosphooxymethyl)pyrimidine + 5'-Deoxyadenosine + L-Methionine + Formate + CO (R03472, EC 4.1.99.17). Catalysed by phosphomethylpyrimidine synthase: WS86_12290.
Step 7: 4-Amino-2-methyl-5-(phosphooxymethyl)pyrimidine <=> 4-Amino-5-hydroxymethyl-2-methylpyrimidine diphosphate. Reaction R04509 (WS86_04780, WS86_07590, WS86_24125), as in step 3 of module M00899.
Step 8: 4-Amino-5-hydroxymethyl-2-methylpyrimidine diphosphate + 2-(2-Carboxy-4-methylthiazol-5-yl)ethyl phosphate <=> Thiamin monophosphate. 4-Amino-5-hydroxymethyl-2-methylpyrimidine diphosphate + 2-(2-Carboxy-4-methylthiazol-5-yl)ethyl phosphate <=> Thiamin monophosphate + Diphosphate + CO2 (R10712, EC 2.5.1.3). Catalysed by thiamine-phosphate pyrophosphorylase: WS86_02415, WS86_28080.
Step 9: Thiamin monophosphate <=> Thiamin diphosphate. ATP + Thiamin monophosphate <=> ADP + Thiamin diphosphate (R00617, EC 2.7.4.16). Catalysed by thiamine-monophosphate kinase: WS86_03435.

## Pyridoxal phosphate biosynthesis, erythrose-4P => pyridoxal-P (module M00124, partly present)
Step 1: D-Erythrose 4-phosphate <=> 4-Phospho-D-erythronate. Reaction R01825. No gene is listed for this step.
Step 2: 4-Phospho-D-erythronate <=> 2-Oxo-3-hydroxy-4-phosphobutanoate. Reaction R04210. No gene is listed for this step.
Step 3: 2-Oxo-3-hydroxy-4-phosphobutanoate <=> O-Phospho-4-hydroxy-L-threonine. O-Phospho-4-hydroxy-L-threonine + 2-Oxoglutarate <=> 2-Oxo-3-hydroxy-4-phosphobutanoate + L-Glutamate (R05085, EC 2.6.1.52). Catalysed by phosphoserine aminotransferase: WS86_05750.
Step 4: O-Phospho-4-hydroxy-L-threonine <=> 2-Amino-3-oxo-4-phosphonooxybutyrate. O-Phospho-4-hydroxy-L-threonine + NAD+ <=> 2-Amino-3-oxo-4-phosphonooxybutyrate + NADH + H+ (R05681, EC 1.1.1.262). Catalysed by 4-hydroxythreonine-4-phosphate dehydrogenase: pdxA (WS86_15695).
Step 5: 2-Amino-3-oxo-4-phosphonooxybutyrate <=> 3-Amino-2-oxopropyl phosphate. 2-Amino-3-oxo-4-phosphonooxybutyrate <=> 3-Amino-2-oxopropyl phosphate + CO2 (R07406, EC 1.1.1.262). Catalysed by 4-hydroxythreonine-4-phosphate dehydrogenase: pdxA.
Step 6: 3-Amino-2-oxopropyl phosphate <=> Pyridoxine phosphate. 3-Amino-2-oxopropyl phosphate + 1-Deoxy-D-xylulose 5-phosphate <=> Pyridoxine phosphate + Orthophosphate + 2 H2O (R05838, EC 2.6.99.2). Catalysed by pyridoxine 5-phosphate synthase: WS86_06255.
Step 7: Pyridoxine phosphate <=> Pyridoxal phosphate. Pyridoxine phosphate + Oxygen <=> Hydrogen peroxide + Pyridoxal phosphate (R00278, EC 1.4.3.5). Catalysed by pyridoxamine 5'-phosphate oxidase: WS86_14700.

## Denitrification, nitrate => nitrogen (module M00529, partly present)
Step 1: Nitrate <=> Nitrite. Reaction R00798 (narZ, narH, WS86_16315, WS86_07005, WS86_24825), as in step 1 of module M00531.
Step 2: Nitrite <=> Nitric oxide. Nitric oxide + H2O + Ferricytochrome c <=> Nitrite + Ferrocytochrome c + H+ (R00783, EC 1.7.2.1). Catalysed by nitrite reductase (NO-forming): WS86_26580. Alternatively: Nitric oxide + H2O + Oxidized azurin <=> Nitrite + Reduced azurin + H+ (R00785, EC 1.7.2.1). Catalysed by nitrite reductase (NO-forming): WS86_26580.
Step 3: Nitric oxide <=> Nitrous oxide. 2 Nitric oxide + 2 Ferrocytochrome c + 2 H+ <=> Nitrous oxide + 2 Ferricytochrome c + H2O (R00294, EC 1.7.2.5). Catalysed by nitric oxide reductase subunit B: WS86_06740.
Step 4: Nitrous oxide <=> Nitrogen. Nitrogen + 2 Ferricytochrome c + H2O <=> Nitrous oxide + 2 Ferrocytochrome c + 2 H+ (R02804, EC 1.7.2.4). Catalysed by nitrous-oxide reductase: WS86_09345.

## Purine degradation, xanthine => urea (module M00546, partly present)
Step 1: Xanthine <=> Urate. Reaction R02103 (WS86_04620, WS86_04625), as in step 7 of module M00958.
Step 2: Urate <=> 5-Hydroxyisourate. Reaction R02106 or R09514. No gene is listed for this step.
Step 3: 5-Hydroxyisourate <=> 5-Hydroxy-2-oxo-4-ureido-2,5-dihydro-1H-imidazole-5-carboxylate. 5-Hydroxyisourate + H2O <=> 5-Hydroxy-2-oxo-4-ureido-2,5-dihydro-1H-imidazole-5-carboxylate (R06601, EC 3.5.2.17). Catalysed by 5-hydroxyisourate hydrolase: WS86_07960.
Step 4: 5-Hydroxy-2-oxo-4-ureido-2,5-dihydro-1H-imidazole-5-carboxylate <=> (S)-Allantoin. 5-Hydroxy-2-oxo-4-ureido-2,5-dihydro-1H-imidazole-5-carboxylate <=> (S)-Allantoin + CO2 (R06604, EC 4.1.1.97). Catalysed by 2-oxo-4-hydroxy-4-carboxy-5-ureidoimidazoline decarboxylase: WS86_07935.
Step 5: (S)-Allantoin <=> Allantoate. (S)-Allantoin + H2O <=> Allantoate (R02425, EC 3.5.2.5). Catalysed by allantoinase: WS86_07930.
Step 6: Allantoate <=> Urea. Allantoate + H2O <=> (S)-Ureidoglycolate + Urea (R02422, EC 3.5.3.4). Catalysed by allantoicase: WS86_03515, WS86_07940.
